One subsystem of The Consensus Genome-Scale Metabolic Model of Yeast (hongzhonglu/digital_cell_course), a genome-scale metabolic model of Saccharomyces cerevisiae S288C: 23 reactions and 6 genes.

1. elongase I (3-oxotetradecanoyl-CoA), EC 2.3.1.199
   lauroyl-CoA + malonyl-CoA + H+ -> CO2 + CoA + 3-oxotetradecanoyl-CoA  (endoplasmic reticulum membrane)
   Genes: ELO1
   Evidence: PMID 22345606

2. B-ketoacyl-CoA reductase ((S)-3-hydroxytetradecanoyl-CoA), EC 1.1.1.330
   H+ + 3-oxotetradecanoyl-CoA + NADPH -> NADP(+) + (S)-3-hydroxytetradecanoyl-CoA  (endoplasmic reticulum membrane)
   Genes: IFA38
   Evidence: PMID 22345606

3. B-ketoacyl-CoA reductase ((S)-3-hydroxyhexacosanoyl-CoA), EC 1.1.1.330
   H+ + 3-oxohexacosanoyl-CoA + NADPH -> NADP(+) + (S)-3-hydroxyhexacosanoyl-CoA  (endoplasmic reticulum membrane)
   Genes: IFA38
   Evidence: PMID 22345606

4. trans-2-enoyl-CoA reductase (n-C14:0CoA), EC 1.3.1.93
   H+ + NADPH + trans-tetradec-2-enoyl-CoA -> myristoyl-CoA + NADP(+)  (endoplasmic reticulum membrane)
   Genes: TSC13
   Evidence: PMID 22345606

5. elongase I (3-oxopalmitoyl-CoA), EC 2.3.1.199
   malonyl-CoA + H+ + myristoyl-CoA -> CO2 + CoA + 3-oxopalmitoyl-CoA  (endoplasmic reticulum membrane)
   Genes: ELO1
   Evidence: PMID 22345606

6. B-ketoacyl-CoA reductase ((S)-3-hydroxypalmitoyl-CoA), EC 1.1.1.330
   H+ + 3-oxopalmitoyl-CoA + NADPH -> NADP(+) + (S)-3-hydroxypalmitoyl-CoA  (endoplasmic reticulum membrane)
   Genes: IFA38
   Evidence: PMID 22345606

7. trans-2-enoyl-CoA reductase (n-C16:0CoA), EC 1.3.1.93
   H+ + NADPH + trans-hexadec-2-enoyl-CoA -> palmitoyl-CoA + NADP(+)  (endoplasmic reticulum membrane)
   Genes: TSC13
   Evidence: PMID 22345606

8. elongase II (3-oxooctadecanoyl-CoA), EC 2.3.1.199
   malonyl-CoA + H+ + palmitoyl-CoA -> CO2 + CoA + 3-oxooctadecanoyl-CoA  (endoplasmic reticulum membrane)
   Genes: ELO2
   Evidence: PMID 22345606

9. B-ketoacyl-CoA reductase (3-hydroxyoctadecanoyl-CoA), EC 1.1.1.330
   H+ + 3-oxooctadecanoyl-CoA + NADPH -> NADP(+) + 3-hydroxyoctadecanoyl-CoA  (endoplasmic reticulum membrane)
   Genes: IFA38
   Evidence: PMID 22345606

10. palmitoyl-CoA desaturase (n-C16:0CoA -> n-C16:1CoA), ER membrane, EC 1.14.19.1
   H+ + palmitoyl-CoA + oxygen + NADH -> 2 H2O + palmitoleoyl-CoA(4-) + NAD  (endoplasmic reticulum membrane)
   Genes: OLE1
   Evidence: PMID 22345606

11. trans-2-enoyl-CoA reductase (n-C18:0CoA), EC 1.3.1.93
   H+ + NADPH + trans-octadec-2-enoyl-CoA -> stearoyl-CoA + NADP(+)  (endoplasmic reticulum membrane)
   Genes: TSC13
   Evidence: PMID 22345606

12. elongase II or III (3-oxoicosanoyl-CoA), EC 2.3.1.199
   malonyl-CoA + H+ + stearoyl-CoA -> CO2 + CoA + 3-oxoicosanoyl-CoA  (endoplasmic reticulum membrane)
   Genes: ELO2 or ELO3
   Evidence: PMID 22345606

13. B-ketoacyl-CoA reductase (3-hydroxyicosanoyl-CoA), EC 1.1.1.330
   H+ + 3-oxoicosanoyl-CoA + NADPH -> NADP(+) + 3-hydroxyicosanoyl-CoA  (endoplasmic reticulum membrane)
   Genes: IFA38
   Evidence: PMID 22345606

14. stearoyl-CoA desaturase (n-C18:0CoA -> n-C18:1CoA), ER membrane, EC 1.14.19.1
   H+ + stearoyl-CoA + oxygen + NADH -> 2 H2O + NAD + oleoyl-CoA  (endoplasmic reticulum membrane)
   Genes: OLE1
   Evidence: PMID 22345606

15. trans-2-enoyl-CoA reductase (n-C20:0CoA), EC 1.3.1.93
   H+ + NADPH + trans-icos-2-enoyl-CoA -> icosanoyl-CoA + NADP(+)  (endoplasmic reticulum membrane)
   Genes: TSC13
   Evidence: PMID 22345606

16. elongase II or III (3-oxodocosanoyl-CoA), EC 2.3.1.199
   malonyl-CoA + H+ + icosanoyl-CoA -> CO2 + CoA + 3-oxodocosanoyl-CoA  (endoplasmic reticulum membrane)
   Genes: ELO2 or ELO3
   Evidence: PMID 22345606

17. B-ketoacyl-CoA reductase (3-hydroxydocosanoyl-CoA), EC 1.1.1.330
   H+ + 3-oxodocosanoyl-CoA + NADPH -> NADP(+) + 3-hydroxydocosanoyl-CoA  (endoplasmic reticulum membrane)
   Genes: IFA38
   Evidence: PMID 22345606

18. trans-2-enoyl-CoA reductase (n-C22:0CoA), EC 1.3.1.93
   H+ + NADPH + trans-docos-2-enoyl-CoA -> docosanoyl-CoA + NADP(+)  (endoplasmic reticulum membrane)
   Genes: TSC13
   Evidence: PMID 22345606

19. elongase II or III (3-oxotetracosanoyl-CoA), EC 2.3.1.199
   malonyl-CoA + H+ + docosanoyl-CoA -> CO2 + CoA + 3-oxotetracosanoyl-CoA  (endoplasmic reticulum membrane)
   Genes: ELO2 or ELO3
   Evidence: PMID 22345606

20. B-ketoacyl-CoA reductase (3-hydroxytetracosanoyl-CoA), EC 1.1.1.330
   H+ + 3-oxotetracosanoyl-CoA + NADPH -> NADP(+) + 3-hydroxytetracosanoyl-CoA  (endoplasmic reticulum membrane)
   Genes: IFA38
   Evidence: PMID 22345606
   Note: MetaNetX ID curated (PR #220)

21. trans-2-enoyl-CoA reductase (n-C24:0CoA), EC 1.3.1.93
   H+ + NADPH + trans-tetracos-2-enoyl-CoA -> tetracosanoyl-CoA + NADP(+)  (endoplasmic reticulum membrane)
   Genes: TSC13
   Evidence: PMID 22345606

22. trans-2-enoyl-CoA reductase (n-C26:0CoA), EC 1.3.1.93
   H+ + NADPH + trans-hexacos-2-enoyl-CoA -> NADP(+) + hexacosanoyl-CoA  (endoplasmic reticulum membrane)
   Genes: TSC13
   Evidence: PMID 22345606

23. palmitoyl-CoA hydrolase, EC 3.1.2.-, 3.1.2.2
   H2O + trans-2,cis-9-octadecadienoyl-CoA -> CoA + H+ + (9Z,12Z)-octadecadienoate  (cytoplasm)
   Note: metabolites observed in metabolomics data (PR #156)

Genes: ELO1, ELO2, ELO3, IFA38, TSC13, OLE1

Subsystem: Biosynthesis of unsaturated fatty acids